toluene degradation II (aerobic) (via 4-methylcatechol) in an organism or community that the file does not name
Subsystem of Mada106 (Talon-Jost/SynCom), a genome-scale metabolic model of an organism or community that the file does not name. It holds 6 reactions.

1. Catechol:oxygen 2,3-oxidoreductase(decyclizing) (rxn00587_c0), EC 1.13.11.2
   O2 + Catechol -> H+ + 2-Hydroxymuconic semialdehyde  (cytosol)

2. 3-Methylcatechol:oxygen 2,3-oxidoreductase(decyclizing) (rxn02861_c0), EC 1.13.11.2
   O2 + 3-Methylcatechol -> H+ + 2-Hydroxy-6-oxo-hept-2,4-dienoate  (cytosol)

3. 4-Methylcatechol:oxygen 2,3-oxidoreductase(decyclizing) (rxn03607_c0), EC 1.13.11.2
   O2 + 4-Methylcatechol -> H+ + 2-Hydroxy-5-methyl-cis,cis-muconic semialdehyde  (cytosol)

4. rxn03704 (rxn03704_c0), EC 1.13.11.2
   O2 + 3-Vinylcatechol -> H+ + 2-Hydroxy-6-oxoocta-2,4,7-trienoate  (cytosol)

5. rxn03706 (rxn03706_c0), EC 1.13.11.2
   O2 + 4-Chlorocatechol -> H+ + 5-Chloro-2-hydroxymuconic semialdehyde  (cytosol)

6. 2,3-dihydroxybenzenesulfonate 2,3-dioxygenase (rxn07602_c0), EC 1.13.11.2
   H2O + O2 + 3-Sulfocatechol -> 2 H+ + Sulfite + 2-Hydroxymuconate  (cytosol)